One subsystem of iMOLT4 (opencobra/cobratoolbox), a genome-scale metabolic model of Homo sapiens: 74 reactions and 10 genes.

1. Alpha-fucosidase, lysosomal
   H2O + keratan sulfate I → keratan sulfate I, degradation product 1 + L-fucose  (lysosome)
   Genes: FUCA1

2. Glycosylasparaginase, lysosomal
   H2O + keratan sulfate I, degradation product 1 → protein-linked asparagine residue (N-glycosylation site) + keratan sulfate I, degradation product 2  (lysosome)
   Genes: AGA

3. Endo-beta-N-acetylglucosaminidase, lysosomal
   H2O + keratan sulfate I, degradation product 2 → N-Acetyl-D-glucosamine + keratan sulfate I, degradation product 3  (lysosome)

4. Sialidase, lysosomal
   H2O + keratan sulfate I, degradation product 3 → N-Acetylneuraminate + keratan sulfate I, degradation product 4  (lysosome)
   Genes: (CTSA) and (GLB1) and (GALNS) and (NEU1)

5. Galactose-6-sulfate sulfatase, lysosomal
   H2O + keratan sulfate I, degradation product 4 ⇌ H+ + Sulfate + keratan sulfate I, degradation product 5  (lysosome)
   Genes: (CTSA) and (GLB1) and (GALNS) and (NEU1)

6. Beta-galactosidase, lysosomal
   2 H2O + keratan sulfate I, degradation product 5 → 2 D-Galactose + keratan sulfate I, degradation product 6  (lysosome)
   Genes: (CTSA) and (GLB1) and (GALNS) and (NEU1) or (CTSA) and (GLB1)

7. Beta-N-acetylhexosaminidase A, lysosomal
   3 H2O + keratan sulfate I, degradation product 6 → H+ + 2 N-Acetyl-D-glucosamine + Sulfate + keratan sulfate I, degradation product 8  (lysosome)
   Genes: (HEXA) or (HEXA and HEXB)

8. Beta-galactosidase, lysosomal
   H2O + keratan sulfate I, degradation product 8 → D-Galactose + keratan sulfate I, degradation product 9  (lysosome)
   Genes: (CTSA) and (GLB1) and (GALNS) and (NEU1) or (CTSA) and (GLB1)

9. Beta-N-acetylhexosaminidase A, lysosomal
   2 H2O + keratan sulfate I, degradation product 9 → H+ + N-Acetyl-D-glucosamine + Sulfate + keratan sulfate I, degradation product 11  (lysosome)
   Genes: (HEXA) or (HEXA and HEXB)

10. Beta-galactosidase, lysosomal
   H2O + keratan sulfate I, degradation product 11 → D-Galactose + keratan sulfate I, degradation product 12  (lysosome)
   Genes: (CTSA) and (GLB1) and (GALNS) and (NEU1) or (CTSA) and (GLB1)

11. Beta-N-acetylhexosaminidase A, lysosomal
   2 H2O + keratan sulfate I, degradation product 12 → H+ + N-Acetyl-D-glucosamine + Sulfate + keratan sulfate I, degradation product 14  (lysosome)
   Genes: (HEXA) or (HEXA and HEXB)

12. Beta-galactosidase, lysosomal
   H2O + keratan sulfate I, degradation product 14 → D-Galactose + keratan sulfate I, degradation product 15  (lysosome)
   Genes: (CTSA) and (GLB1) and (GALNS) and (NEU1) or (CTSA) and (GLB1)

13. Beta-N-acetylhexosaminidase A, lysosomal
   2 H2O + keratan sulfate I, degradation product 15 → H+ + N-Acetyl-D-glucosamine + Sulfate + keratan sulfate I, degradation product 17  (lysosome)
   Genes: (HEXA) or (HEXA and HEXB)

14. Beta-galactosidase, lysosomal
   H2O + keratan sulfate I, degradation product 17 → D-Galactose + keratan sulfate I, degradation product 18  (lysosome)
   Genes: (CTSA) and (GLB1) and (GALNS) and (NEU1) or (CTSA) and (GLB1)

15. Beta-N-acetylhexosaminidase A, lysosomal
   2 H2O + keratan sulfate I, degradation product 18 → H+ + N-Acetyl-D-glucosamine + Sulfate + keratan sulfate I, degradation product 20  (lysosome)
   Genes: (HEXA) or (HEXA and HEXB)

16. Beta-galactosidase, lysosomal
   H2O + keratan sulfate I, degradation product 20 → D-Galactose + keratan sulfate I, degradation product 21  (lysosome)
   Genes: (CTSA) and (GLB1) and (GALNS) and (NEU1) or (CTSA) and (GLB1)

17. Beta-N-acetylhexosaminidase A, lysosomal
   2 H2O + keratan sulfate I, degradation product 21 → H+ + N-Acetyl-D-glucosamine + Sulfate + keratan sulfate I, degradation product 23  (lysosome)
   Genes: (HEXA) or (HEXA and HEXB)

18. Beta-galactosidase, lysosomal
   H2O + keratan sulfate I, degradation product 23 → D-Galactose + keratan sulfate I, degradation product 24  (lysosome)
   Genes: (CTSA) and (GLB1) and (GALNS) and (NEU1) or (CTSA) and (GLB1)

19. Beta-N-acetylhexosaminidase A, lysosomal
   2 H2O + keratan sulfate I, degradation product 24 → H+ + N-Acetyl-D-glucosamine + Sulfate + keratan sulfate I, degradation product 26  (lysosome)
   Genes: (HEXA) or (HEXA and HEXB)

20. Beta-galactosidase, lysosomal
   H2O + keratan sulfate I, degradation product 26 → D-Galactose + keratan sulfate I, degradation product 27  (lysosome)
   Genes: (CTSA) and (GLB1) and (GALNS) and (NEU1) or (CTSA) and (GLB1)

21. Beta-N-acetylhexosaminidase A, lysosomal
   2 H2O + keratan sulfate I, degradation product 27 → H+ + N-Acetyl-D-glucosamine + Sulfate + keratan sulfate I, degradation product 29  (lysosome)
   Genes: (HEXA) or (HEXA and HEXB)

22. Beta-galactosidase, lysosomal
   H2O + keratan sulfate I, degradation product 29 → D-Galactose + keratan sulfate I, degradation product 30  (lysosome)
   Genes: (CTSA) and (GLB1) and (GALNS) and (NEU1) or (CTSA) and (GLB1)

23. Beta-N-acetylhexosaminidase A, lysosomal
   2 H2O + keratan sulfate I, degradation product 30 → H+ + N-Acetyl-D-glucosamine + Sulfate + keratan sulfate I, degradation product 32  (lysosome)
   Genes: (HEXA) or (HEXA and HEXB)

24. Beta-galactosidase, lysosomal
   H2O + keratan sulfate I, degradation product 32 → D-Galactose + keratan sulfate I, degradation product 33  (lysosome)
   Genes: (CTSA) and (GLB1) and (GALNS) and (NEU1) or (CTSA) and (GLB1)

25. Beta-N-acetylhexosaminidase A, lysosomal
   2 H2O + keratan sulfate I, degradation product 33 → H+ + N-Acetyl-D-glucosamine + Sulfate + keratan sulfate I, degradation product 35  (lysosome)
   Genes: (HEXA) or (HEXA and HEXB)

26. Beta-galactosidase, lysosomal
   H2O + keratan sulfate I, degradation product 35 → D-Galactose + keratan sulfate I, degradation product 36  (lysosome)
   Genes: (CTSA) and (GLB1) and (GALNS) and (NEU1) or (CTSA) and (GLB1)

27. Beta-N-acetylhexosaminidase A, lysosomal
   2 H2O + keratan sulfate I, degradation product 36 → H+ + N-Acetyl-D-glucosamine + Sulfate + keratan sulfate I, degradation product 38  (lysosome)
   Genes: (HEXA) or (HEXA and HEXB)

28. Beta-galactosidase, lysosomal
   H2O + keratan sulfate I, degradation product 38 → D-Galactose + keratan sulfate I, degradation product 39  (lysosome)
   Genes: (CTSA) and (GLB1) and (GALNS) and (NEU1) or (CTSA) and (GLB1)

29. Beta-N-acetylhexosaminidase, lysosomal
   H2O + keratan sulfate I, degradation product 39 → N-Acetyl-D-glucosamine + keratan sulfate I, degradation product 40  (lysosome)
   Genes: (HEXB) or (HEXA) or (HEXA and HEXB)

30. Beta-galactosidase, lysosomal
   H2O + keratan sulfate I, degradation product 40 → D-Galactose + keratan sulfate I, degradation product 41  (lysosome)
   Genes: (CTSA) and (GLB1) and (GALNS) and (NEU1) or (CTSA) and (GLB1)

31. Beta-N-acetylhexosaminidase, lysosomal
   H2O + keratan sulfate I, degradation product 41 → N-Acetyl-D-glucosamine + (alpha-D-mannosyl)2-beta-D-mannosyl-N-acetylglucosamine  (lysosome)
   Genes: (HEXB) or (HEXA and HEXB) or (HEXA)

32. N-acetylglucosamine-6-sulfatase, lysosomal
   H2O + keratan sulfate I, degradation product 6 ⇌ H+ + Sulfate + keratan sulfate I, degradation product 7  (lysosome)
   Genes: GNS

33. Beta-N-acetylhexosaminidase, lysosomal
   2 H2O + keratan sulfate I, degradation product 7 → 2 N-Acetyl-D-glucosamine + keratan sulfate I, degradation product 8  (lysosome)
   Genes: (HEXB) or (HEXA) or (HEXA and HEXB)

34. N-acetylglucosamine-6-sulfatase, lysosomal
   H2O + keratan sulfate I, degradation product 9 ⇌ H+ + Sulfate + keratan sulfate I, degradation product 10  (lysosome)
   Genes: GNS

35. Beta-N-acetylhexosaminidase, lysosomal
   H2O + keratan sulfate I, degradation product 10 → N-Acetyl-D-glucosamine + keratan sulfate I, degradation product 11  (lysosome)
   Genes: (HEXA) or (HEXA and HEXB) or (HEXB)

36. N-acetylglucosamine-6-sulfatase, lysosomal
   H2O + keratan sulfate I, degradation product 12 ⇌ H+ + Sulfate + keratan sulfate I, degradation product 13  (lysosome)
   Genes: GNS

37. Beta-N-acetylhexosaminidase, lysosomal
   H2O + keratan sulfate I, degradation product 13 → N-Acetyl-D-glucosamine + keratan sulfate I, degradation product 14  (lysosome)
   Genes: (HEXB) or (HEXA) or (HEXA and HEXB)

38. N-acetylglucosamine-6-sulfatase, lysosomal
   H2O + keratan sulfate I, degradation product 15 ⇌ H+ + Sulfate + keratan sulfate I, degradation product 16  (lysosome)
   Genes: GNS

39. Beta-N-acetylhexosaminidase, lysosomal
   H2O + keratan sulfate I, degradation product 16 → N-Acetyl-D-glucosamine + keratan sulfate I, degradation product 17  (lysosome)
   Genes: (HEXB) or (HEXA) or (HEXA and HEXB)

40. N-acetylglucosamine-6-sulfatase, lysosomal
   H2O + keratan sulfate I, degradation product 18 ⇌ H+ + Sulfate + keratan sulfate I, degradation product 19  (lysosome)
   Genes: GNS

41. Beta-N-acetylhexosaminidase, lysosomal
   H2O + keratan sulfate I, degradation product 19 → N-Acetyl-D-glucosamine + keratan sulfate I, degradation product 20  (lysosome)
   Genes: (HEXA and HEXB) or (HEXB) or (HEXA)

42. N-acetylglucosamine-6-sulfatase, lysosomal
   H2O + keratan sulfate I, degradation product 21 ⇌ H+ + Sulfate + keratan sulfate I, degradation product 22  (lysosome)
   Genes: GNS

43. Beta-N-acetylhexosaminidase, lysosomal
   H2O + keratan sulfate I, degradation product 22 → N-Acetyl-D-glucosamine + keratan sulfate I, degradation product 23  (lysosome)
   Genes: (HEXA and HEXB) or (HEXB) or (HEXA)

44. N-acetylglucosamine-6-sulfatase, lysosomal
   H2O + keratan sulfate I, degradation product 24 ⇌ H+ + Sulfate + keratan sulfate I, degradation product 25  (lysosome)
   Genes: GNS

45. Beta-N-acetylhexosaminidase, lysosomal
   H2O + keratan sulfate I, degradation product 25 → N-Acetyl-D-glucosamine + keratan sulfate I, degradation product 26  (lysosome)
   Genes: (HEXA and HEXB) or (HEXB) or (HEXA)

46. N-acetylglucosamine-6-sulfatase, lysosomal
   H2O + keratan sulfate I, degradation product 27 ⇌ H+ + Sulfate + keratan sulfate I, degradation product 28  (lysosome)
   Genes: GNS

47. Beta-N-acetylhexosaminidase, lysosomal
   H2O + keratan sulfate I, degradation product 28 → N-Acetyl-D-glucosamine + keratan sulfate I, degradation product 29  (lysosome)
   Genes: (HEXB) or (HEXA) or (HEXA and HEXB)

48. N-acetylglucosamine-6-sulfatase, lysosomal
   H2O + keratan sulfate I, degradation product 30 ⇌ H+ + Sulfate + keratan sulfate I, degradation product 31  (lysosome)
   Genes: GNS

49. Beta-N-acetylhexosaminidase, lysosomal
   H2O + keratan sulfate I, degradation product 31 → N-Acetyl-D-glucosamine + keratan sulfate I, degradation product 32  (lysosome)
   Genes: (HEXA) or (HEXA and HEXB) or (HEXB)

50. N-acetylglucosamine-6-sulfatase, lysosomal
   H2O + keratan sulfate I, degradation product 33 ⇌ H+ + Sulfate + keratan sulfate I, degradation product 34  (lysosome)
   Genes: GNS

51. Beta-N-acetylhexosaminidase, lysosomal
   H2O + keratan sulfate I, degradation product 34 → N-Acetyl-D-glucosamine + keratan sulfate I, degradation product 35  (lysosome)
   Genes: (HEXB) or (HEXA and HEXB) or (HEXA)

52. N-acetylglucosamine-6-sulfatase, lysosomal
   H2O + keratan sulfate I, degradation product 36 ⇌ H+ + Sulfate + keratan sulfate I, degradation product 37  (lysosome)
   Genes: GNS

53. Beta-N-acetylhexosaminidase, lysosomal
   H2O + keratan sulfate I, degradation product 37 → N-Acetyl-D-glucosamine + keratan sulfate I, degradation product 38  (lysosome)
   Genes: (HEXA and HEXB) or (HEXB) or (HEXA)

54. Galactose-6-sulfate sulfatase, lysosomal
   H2O + keratan sulfate II (core 2-linked), degradation product 1 ⇌ H+ + Sulfate + keratan sulfate II (core 2-linked), degradation product 2  (lysosome)
   Genes: (CTSA) and (GLB1) and (GALNS) and (NEU1)

55. Beta-galactosidase, lysosomal
   2 H2O + keratan sulfate II (core 2-linked), degradation product 2 → 2 D-Galactose + keratan sulfate II (core 2-linked), degradation product 3  (lysosome)
   Genes: (CTSA) and (GLB1) and (GALNS) and (NEU1) or (CTSA) and (GLB1)

56. Beta-N-acetylhexosaminidase A, lysosomal
   2 H2O + keratan sulfate II (core 2-linked), degradation product 3 → H+ + N-Acetyl-D-glucosamine + Sulfate + keratan sulfate II (core 2-linked), degradation product 5  (lysosome)
   Genes: (HEXA) or (HEXA and HEXB)

57. Beta-galactosidase, lysosomal
   H2O + keratan sulfate II (core 2-linked), degradation product 5 → D-Galactose + keratan sulfate II (core 2-linked), degradation product 6  (lysosome)
   Genes: (CTSA) and (GLB1) and (GALNS) and (NEU1) or (CTSA) and (GLB1)

58. Beta-N-acetylhexosaminidase A, lysosomal
   2 H2O + keratan sulfate II (core 2-linked), degradation product 6 → H+ + N-Acetyl-D-glucosamine + Sulfate + keratan sulfate II (core 2-linked), degradation product 8  (lysosome)
   Genes: (HEXA) or (HEXA and HEXB)

59. Beta-galactosidase, lysosomal
   H2O + keratan sulfate II (core 2-linked), degradation product 8 → D-Galactose + keratan sulfate II (core 2-linked), degradation product 9  (lysosome)
   Genes: (CTSA) and (GLB1) and (GALNS) and (NEU1) or (CTSA) and (GLB1)

60. Beta-N-acetylhexosaminidase, lysosomal
   H2O + keratan sulfate II (core 2-linked), degradation product 9 → N-Acetyl-D-glucosamine + F1alpha  (lysosome)
   Genes: (HEXA and HEXB) or (HEXA) or (HEXB)

61. Beta-galactosidase, lysosomal
   H2O + F1alpha → D-Galactose + Core 6  (lysosome)
   Genes: (CTSA) and (GLB1) and (GALNS) and (NEU1) or (CTSA) and (GLB1)

62. N-acetylglucosaminidase, lysosomal
   H2O + Core 6 → N-Acetyl-D-glucosamine + Tn antigen  (lysosome)

63. N-acetylgalactosaminidase, alpha-
   H+ + Tn antigen + UDP → protein-linked serine or threonine residue (O-glycosylation site) + UDP-N-acetyl-D-galactosamine  (lysosome)
   Genes: NAGA

64. N-acetylglucosamine-6-sulfatase, lysosomal
   H2O + keratan sulfate II (core 2-linked), degradation product 3 ⇌ H+ + Sulfate + keratan sulfate II (core 2-linked), degradation product 4  (lysosome)
   Genes: GNS

65. Beta-N-acetylhexosaminidase, lysosomal
   H2O + keratan sulfate II (core 2-linked), degradation product 4 → N-Acetyl-D-glucosamine + keratan sulfate II (core 2-linked), degradation product 5  (lysosome)
   Genes: (HEXA and HEXB) or (HEXA) or (HEXB)

66. N-acetylglucosamine-6-sulfatase, lysosomal
   H2O + keratan sulfate II (core 2-linked), degradation product 6 ⇌ H+ + Sulfate + keratan sulfate II (core 2-linked), degradation product 7  (lysosome)
   Genes: GNS

67. Beta-N-acetylhexosaminidase, lysosomal
   H2O + keratan sulfate II (core 2-linked), degradation product 7 → N-Acetyl-D-glucosamine + keratan sulfate II (core 2-linked), degradation product 8  (lysosome)
   Genes: (HEXB) or (HEXA) or (HEXA and HEXB)

68. Galactose-6-sulfate sulfatase, lysosomal
   H2O + keratan sulfate II (core 4-linked), degradation product 1 ⇌ H+ + Sulfate + keratan sulfate II (core 4-linked), degradation product 2  (lysosome)
   Genes: (CTSA) and (GLB1) and (GALNS) and (NEU1)

69. Beta-galactosidase, lysosomal
   2 H2O + keratan sulfate II (core 4-linked), degradation product 2 → 2 D-Galactose + keratan sulfate II (core 4-linked), degradation product 3  (lysosome)
   Genes: (CTSA) and (GLB1) and (GALNS) and (NEU1) or (CTSA) and (GLB1)

70. Beta-N-acetylhexosaminidase A, lysosomal
   3 H2O + keratan sulfate II (core 4-linked), degradation product 3 → H+ + 2 N-Acetyl-D-glucosamine + Sulfate + keratan sulfate II (core 2-linked), degradation product 5  (lysosome)
   Genes: (HEXA) or (HEXA and HEXB)

71. N-acetylglucosamine-6-sulfatase, lysosomal
   H2O + keratan sulfate II (core 4-linked), degradation product 3 ⇌ H+ + Sulfate + keratan sulfate II (core 4-linked), degradation product 4  (lysosome)
   Genes: GNS

72. Beta-N-acetylhexosaminidase, lysosomal
   2 H2O + keratan sulfate II (core 4-linked), degradation product 4 → 2 N-Acetyl-D-glucosamine + keratan sulfate II (core 2-linked), degradation product 5  (lysosome)
   Genes: (HEXA and HEXB) or (HEXA) or (HEXB)

73. Sialidase, lysosomal
   H2O + keratan sulfate II (core 2-linked) → N-Acetylneuraminate + keratan sulfate II (core 2-linked), degradation product 1  (lysosome)
   Genes: (CTSA) and (GLB1) and (GALNS) and (NEU1)

74. Sialidase, lysosomal
   H2O + keratan sulfate II (core 4-linked) → N-Acetylneuraminate + keratan sulfate II (core 4-linked), degradation product 1  (lysosome)
   Genes: (CTSA) and (GLB1) and (GALNS) and (NEU1)

Subsystem: Keratan sulfate degradation